Transport, extracellular in Bacillus subtilis subsp. subtilis str. 168
Subsystem of kh2_transposed_filled_constrained (YahyaFarooqi/AntiGEM), a genome-scale metabolic model of Bacillus subtilis subsp. subtilis str. 168. It holds 8 reactions and 6 genes.
The model file names no subsystems; reactions are grouped by the subsystem or pathway that their identifiers have in BiGG, VMH, KEGG or MetaCyc, so a group may be only a fragment of its pathway.

1. Acetate reversible transport via proton symport
   Acetate [cytosol] + H+ [cytosol] -> Acetate [extracellular space] + H+ [extracellular space]

2. CO2 transporter via diffusion
   CO2 [cytosol] -> CO2 [extracellular space]

3. Citrate reversible transport via symport
   Citrate [extracellular space] + H+ [extracellular space] <-> Citrate [cytosol] + H+ [cytosol]
   Genes: cimH or yraO

4. H2O transport via diffusion
   H2O [cytosol] -> H2O [extracellular space]

5. Glycolate transport via proton symport, reversible
   Glycolate [cytosol] + H+ [cytosol] -> Glycolate [extracellular space] + H+ [extracellular space]
   Genes: lctP or lutP

6. O2 transport  diffusion
   O2 [extracellular space] -> O2 [cytosol]

7. Ammonia reversible transport
   Ammonium [extracellular space] <-> Ammonium [cytosol]
   Genes: amtB

8. Phosphate reversible transport via symport
   H+ [extracellular space] + Phosphate [extracellular space] -> H+ [cytosol] + Phosphate [cytosol]
   Genes: pitB

Genes: cimH, yraO, lctP, lutP, amtB, pitB